Pathway: Homologous recombination - Salmonella enterica subsp. enterica serovar Bareilly
KEGG pathway seeb03440
Organism: Salmonella enterica subsp. enterica serovar Bareilly (Prokaryotes > Bacteria > Enterobacteria > Salmonella)
Projected from a reference pathway through KEGG orthologs, so not all of it need apply to this organism.
Class: Genetic Information Processing > Replication and repair

## Genes
SEEB0189_004680: ssDNA exonuclease RecJ [K07462; EC 3.1.-.-]
SEEB0189_000235: single-stranded DNA-binding protein [K03111]
SEEB0189_021170: single-stranded DNA-binding protein [K03111]
recF (SEEB0189_000675): recombinase F [K03629]
recO (SEEB0189_006660): DNA repair protein RecO [K03584]
recR (SEEB0189_016865): recombinase RecR [K06187]
recA (SEEB0189_006025): recombinase RecA [K03553]
SEEB0189_022350: DNA polymerase I [K02335; EC 2.7.7.7]
ruvA (SEEB0189_010005): Holliday junction DNA helicase RuvA [K03550]
ruvB (SEEB0189_010010): Holliday junction DNA helicase RuvB [K03551; EC 5.6.2.4]
ruvC (SEEB0189_009985): Holliday junction resolvase [K01159; EC 3.1.21.10]
SEEB0189_001140: ATP-dependent DNA helicase RecG [K03655; EC 5.6.2.4]
recB (SEEB0189_005155): exonuclease V subunit beta [K03582; EC 3.1.11.5]
recC (SEEB0189_005145): exonuclease V subunit gamma [K03583; EC 3.1.11.5]
recD (SEEB0189_005160): exonuclease V subunit alpha [K03581; EC 3.1.11.5]
dnaE (SEEB0189_018150): DNA polymerase III subunit alpha [K02337; EC 2.7.7.7]
SEEB0189_000670: DNA polymerase III subunit beta [K02338; EC 2.7.7.7]
SEEB0189_016875: DNA polymerase III subunits gamma and tau [K02343; EC 2.7.7.7]
holA (SEEB0189_016050): DNA polymerase III subunit delta [K02340; EC 2.7.7.7]
SEEB0189_013565: DNA polymerase III subunit delta' [K02341; EC 2.7.7.7]
SEEB0189_017985: DNA polymerase III subunit epsilon [K02342; EC 2.7.7.7]
SEEB0189_010105: DNA polymerase III subunit theta [K02345; EC 2.7.7.7]
SEEB0189_020005: DNA polymerase III subunit chi [K02339; EC 2.7.7.7]
SEEB0189_019595: DNA polymerase III subunit psi [K02344; EC 2.7.7.7]
SEEB0189_021870: primosome assembly protein PriA [K04066; EC 5.6.2.4]
SEEB0189_020415: primosomal replication protein N [K02686]
SEEB0189_016890: primosomal replication protein N'' [K04067]
SEEB0189_019660: primosomal protein DnaI [K02317]
